Ubiquinone and other terpenoid-quinone biosynthesis - Picosynechococcus sp. PCC 73109
KEGG pathway syv00130
Organism: Picosynechococcus sp. PCC 73109 (Prokaryotes > Bacteria > Cyanobacteriota > Picosynechococcus)
Genes are placed on KEGG's reference pathway by orthology. The organism may not use every step.
Class: Metabolism > Metabolism of cofactors and vitamins

Ubiquinone (UQ), also called coenzyme Q, and plastoquinone (PQ) are electron carriers in oxidative phosphorylation and photosynthesis, respectively. The quinoid nucleus of ubiquinone is derived from the shikimate pathway; 4-hydroxybenzoate is directly formed from chorismate in bacteria, while it can be formed from either chorismate or tyrosine in yeast. The following biosynthesis of terpenoid moiety involves reactions of prenylation, decarboxylation, and three hydroxylations alternating with three methylations. The order of these reactions are somewhat different between bacteria and yeast. Phylloquinone (vitamin K1), menaquinone (vitamin K2), and tocopherol (vitamin E) are fat-soluble vitamins. Phylloquinone is a compound present in all photosynthetic plants serving as a cofactor for photosystem I-mediated electron transport. Menaquinone is an obligatory component of the electron-transfer pathway in bacteria.

[Tocopherol/tocotorienol biosynthesis, homogentisate + phytyl/geranylgeranyl-PP => tocopherol/tocotorienol (module M00112, complete in this genome)]
1. Phytyl diphosphate + Homogentisate => 2-Methyl-6-phytylquinol. Phytyl diphosphate + Homogentisate <=> 2-Methyl-6-phytylquinol + Diphosphate + CO2 (R07500, EC 2.5.1.115). Catalysed by homogentisate phytyltransferase / homogentisate geranylgeranyltransferase: ubiA (AWQ23_03665).
2. 2-Methyl-6-phytylquinol => 2,3-Dimethyl-5-phytylquinol. 2-Methyl-6-phytylquinol + S-Adenosyl-L-methionine <=> 2,3-Dimethyl-5-phytylquinol + S-Adenosyl-L-homocysteine (R07501, EC 2.1.1.295). Catalysed by MPBQ/MSBQ methyltransferase: AWQ23_13640, AWQ23_15555.
3. 2,3-Dimethyl-5-phytylquinol <=> gamma-Tocopherol (R07502, EC 5.5.1.24). Catalysed by tocopherol cyclase: AWQ23_03505.
4. gamma-Tocopherol => alpha-Tocopherol. S-Adenosyl-L-methionine + gamma-Tocopherol <=> S-Adenosyl-L-homocysteine + alpha-Tocopherol (R07236, EC 2.1.1.95). Catalysed by tocopherol O-methyltransferase: AWQ23_09130.
5. From the product of step 1: 2-Methyl-6-phytylquinol <=> delta-Tocopherol (R07503, EC 5.5.1.24). Catalysed by tocopherol cyclase: AWQ23_03505.
6. delta-Tocopherol => beta-Tocopherol. delta-Tocopherol + S-Adenosyl-L-methionine <=> beta-Tocopherol + S-Adenosyl-L-homocysteine (R07504, EC 2.1.1.95). Catalysed by tocopherol O-methyltransferase: AWQ23_09130.
7. From the substrate of step 1: Geranylgeranyl diphosphate + Homogentisate => 6-Geranylgeranyl-2-methylbenzene-1,4-diol. Geranylgeranyl diphosphate + Homogentisate <=> Diphosphate + 6-Geranylgeranyl-2-methylbenzene-1,4-diol + CO2 (R10708, EC 2.5.1.116). Catalysed by homogentisate phytyltransferase / homogentisate geranylgeranyltransferase: ubiA.
8. 6-Geranylgeranyl-2-methylbenzene-1,4-diol => 6-Geranylgeranyl-2,3-dimethylbenzene-1,4-diol. S-Adenosyl-L-methionine + 6-Geranylgeranyl-2-methylbenzene-1,4-diol <=> S-Adenosyl-L-homocysteine + 6-Geranylgeranyl-2,3-dimethylbenzene-1,4-diol (R10710, EC 2.1.1.295). Catalysed by MPBQ/MSBQ methyltransferase: AWQ23_13640, AWQ23_15555.
9. 6-Geranylgeranyl-2,3-dimethylbenzene-1,4-diol => gamma-Tocotrienol. gamma-Tocotrienol <=> 6-Geranylgeranyl-2,3-dimethylbenzene-1,4-diol (R10624, EC 5.5.1.24). Catalysed by tocopherol cyclase: AWQ23_03505.
10. gamma-Tocotrienol => alpha-Tocotrienol. S-Adenosyl-L-methionine + gamma-Tocotrienol <=> S-Adenosyl-L-homocysteine + alpha-Tocotrienol (R10491, EC 2.1.1.95). Catalysed by tocopherol O-methyltransferase: AWQ23_09130.
11. From the product of step 7: 6-Geranylgeranyl-2-methylbenzene-1,4-diol => delta-Tocotrienol. delta-Tocotrienol <=> 6-Geranylgeranyl-2-methylbenzene-1,4-diol (R10623, EC 5.5.1.24). Catalysed by tocopherol cyclase: AWQ23_03505.
12. delta-Tocotrienol => beta-Tocotrienol. S-Adenosyl-L-methionine + delta-Tocotrienol <=> S-Adenosyl-L-homocysteine + beta-Tocotrienol (R10492, EC 2.1.1.95). Catalysed by tocopherol O-methyltransferase: AWQ23_09130.

[Phylloquinone biosynthesis, chorismate (+ phytyl-PP) => phylloquinol (module M00932, partly present)]
1. Chorismate <=> Isochorismate (R01717, EC 5.4.4.2). Catalysed by menaquinone-specific isochorismate synthase: AWQ23_05150.
2. Isochorismate => 2-Succinyl-5-enolpyruvyl-6-hydroxy-3-cyclohexene-1-carboxylate. Isochorismate + 2-Oxoglutarate <=> 2-Succinyl-5-enolpyruvyl-6-hydroxy-3-cyclohexene-1-carboxylate + CO2 (R08165, EC 2.2.1.9). Catalysed by 2-succinyl-5-enolpyruvyl-6-hydroxy-3-cyclohexene-1-carboxylate synthase: AWQ23_07865.
3. 2-Succinyl-5-enolpyruvyl-6-hydroxy-3-cyclohexene-1-carboxylate => (1R,6R)-6-Hydroxy-2-succinylcyclohexa-2,4-diene-1-carboxylate. Reaction R08166. No gene is listed for this step.
4. (1R,6R)-6-Hydroxy-2-succinylcyclohexa-2,4-diene-1-carboxylate => 2-Succinylbenzoate. 2-Succinylbenzoate + H2O <=> (1R,6R)-6-Hydroxy-2-succinylcyclohexa-2,4-diene-1-carboxylate (R04031, EC 4.2.1.113). Catalysed by o-succinylbenzoate synthase: AWQ23_13170.
5. 2-Succinylbenzoate => 2-Succinylbenzoyl-CoA. ATP + 2-Succinylbenzoate + CoA <=> AMP + Diphosphate + 2-Succinylbenzoyl-CoA (R04030, EC 6.2.1.26). Catalysed by o-succinylbenzoate---CoA ligase: AWQ23_06425.
6. 2-Succinylbenzoyl-CoA <=> 1,4-Dihydroxy-2-naphthoyl-CoA. 2-Succinylbenzoyl-CoA <=> 1,4-Dihydroxy-2-naphthoyl-CoA + H2O (R07263, EC 4.1.3.36). Catalysed by naphthoate synthase: AWQ23_01490.
7. 1,4-Dihydroxy-2-naphthoyl-CoA => 1,4-Dihydroxy-2-naphthoate. 1,4-Dihydroxy-2-naphthoyl-CoA + H2O <=> 1,4-Dihydroxy-2-naphthoate + CoA (R07262, EC 3.1.2.28). Catalysed by 1,4-dihydroxy-2-naphthoyl-CoA hydrolase: AWQ23_06605.
8. 1,4-Dihydroxy-2-naphthoate => 2-Carboxy-1,4-naphthoquinone. Reaction R12254. No gene is listed for this step.
9. 2-Carboxy-1,4-naphthoquinone + Phytyl diphosphate => 2-Phytyl-1,4-naphthoquinone. Phytyl diphosphate + 2-Carboxy-1,4-naphthoquinone <=> 2-Phytyl-1,4-naphthoquinone + Diphosphate + CO2 (R12255, EC 2.5.1.130). Catalysed by 2-carboxy-1,4-naphthoquinone phytyltransferase: AWQ23_09955.
10. 2-Phytyl-1,4-naphthoquinone => Demethylphylloquinol. 2-Phytyl-1,4-naphthoquinone + NADPH + H+ <=> Demethylphylloquinol + NADP+ (R11061, EC 1.6.5.12). Catalysed by demethylphylloquinone reductase: AWQ23_10615.
11. Demethylphylloquinol => Phylloquinol. Demethylphylloquinol + S-Adenosyl-L-methionine <=> Phylloquinol + S-Adenosyl-L-homocysteine (R04994, EC 2.1.1.329). Catalysed by demethylphylloquinol methyltransferase: AWQ23_05660.

[Further reactions]
4-Hydroxybenzoate + all-trans-Polyprenyl diphosphate => 4-Hydroxy-3-polyprenylbenzoate. all-trans-Polyprenyl diphosphate + 4-Hydroxybenzoate <=> 4-Hydroxy-3-polyprenylbenzoate + Diphosphate (R05000, EC 2.5.1.39). Catalysed by 4-hydroxybenzoate polyprenyltransferase: ubiA (AWQ23_07180).
Chorismate <=> 4-Hydroxybenzoate. 4-Hydroxybenzoate + Pyruvate <=> Chorismate (R01302, EC 4.1.3.40). Catalysed by chorismate lyase: AWQ23_02750.
4-Hydroxy-3-polyprenylbenzoate => 2-Polyprenylphenol. 2-Polyprenylphenol + CO2 <=> 4-Hydroxy-3-polyprenylbenzoate (R04985, EC 4.1.1.98). Catalysed by 4-hydroxy-3-polyprenylbenzoate decarboxylase: AWQ23_05725; flavin prenyltransferase: AWQ23_07235.
2-Polyprenyl-6-methoxyphenol => 2-Methoxy-6-all-trans-polyprenyl-1,4-benzoquinol. 2-Polyprenyl-6-methoxyphenol + Oxygen <=> 2-Methoxy-6-all-trans-polyprenyl-1,4-benzoquinol + H2O (R12658, EC 1.14.13.-). Catalysed by 2-octaprenyl-6-methoxyphenol hydroxylase: AWQ23_09785.
2-Methyl-6-solanyl-1,4-benzoquinol => Plastoquinol-9. S-Adenosyl-L-methionine + 2-Methyl-6-solanyl-1,4-benzoquinol <=> S-Adenosyl-L-homocysteine + Plastoquinol-9 (R10709, EC 2.1.1.295). Catalysed by MPBQ/MSBQ methyltransferase: AWQ23_13640, AWQ23_15555.
3-(4-Hydroxyphenyl)pyruvate => Homogentisate. 3-(4-Hydroxyphenyl)pyruvate + Oxygen <=> Homogentisate + CO2 (R02521, EC 1.13.11.27). Catalysed by 4-hydroxyphenylpyruvate dioxygenase: AWQ23_13490.
2-Polyprenyl-6-methoxyphenol + Oxygen <=> 2-Polyprenyl-6-methoxy-1,4-benzoquinone + H2O (R08773, EC 1.14.13.-). Catalysed by 2-octaprenyl-6-methoxyphenol hydroxylase: AWQ23_09785.

[Compounds on the reference map, across all species]
L-Tyrosine; 4-Hydroxybenzoate; p-Coumaroyl-CoA; Chorismate; Geranyl diphosphate; Geranylgeranyl diphosphate; Ubiquinol; trans-Cinnamate; Homogentisate; 4-Coumarate; Menaquinone; Isochorismate; 3-(4-Hydroxyphenyl)pyruvate; Phylloquinone; alpha-Tocopherol; gamma-Tocopherol; 2-Succinylbenzoate; 4-Hydroxybenzoyl-CoA; 2-Succinylbenzoyl-CoA; Phylloquinol; 1,4-Dihydroxy-2-naphthoate; (R)-3-(4-Hydroxyphenyl)lactate; 4-(beta-D-Glucosyloxy)benzoate; all-trans-Nonaprenyl diphosphate; Phytyl diphosphate; 2-Polyprenylphenol; (1R,6R)-6-Hydroxy-2-succinylcyclohexa-2,4-diene-1-carboxylate; Menaquinol; all-trans-Polyprenyl diphosphate; 4-Hydroxy-3-polyprenylbenzoate; Vitamin K1 epoxide; Spirodilactone; Geranylhydroquinone; 2-Phytyl-1,4-naphthoquinone; delta-Tocopherol; beta-Tocopherol; alpha-Tocotrienol; beta-Tocotrienol; gamma-Tocotrienol; delta-Tocotrienol; 1,4-Dihydroxy-2-naphthoyl-CoA; 2-Methyl-6-phytylquinol; 2,3-Dimethyl-5-phytylquinol; 2-Succinyl-5-enolpyruvyl-6-hydroxy-3-cyclohexene-1-carboxylate; Plastoquinol-9; Futalosine; Dehypoxanthine futalosine; Cyclic dehypoxanthine futalosine; 1,4-Dihydroxy-6-naphthoate; Shikonin; 2-Polyprenyl-6-hydroxyphenol; 2-Polyprenyl-6-methoxyphenol; 3,4-Dihydroxy-5-polyprenylbenzoate; 3-Methoxy-4-hydroxy-5-polyprenylbenzoate; 2-Methyl-6-solanyl-1,4-benzoquinol; Geranyl-hydroxybenzoate; 3''-Hydroxy-geranylhydroquinone; Deoxyshikonin; Dihydroechinofuran; Dihydroshikonofuran; Demethylmenaquinol; 2-Methoxy-6-all-trans-polyprenyl-1,4-benzoquinol; 5-Methoxy-2-methyl-3-(all-trans-polyprenyl)benzene-1,4-diol; 2,3-Epoxymenaquinone; 6-Geranylgeranyl-2-methylbenzene-1,4-diol; 6-Geranylgeranyl-2,3-dimethylbenzene-1,4-diol; 3-[(1-Carboxyvinyl)oxy]benzoate; 6-Amino-6-deoxyfutalosine; Demethylphylloquinol; 3-Demethylubiquinol; 2-Carboxy-1,4-naphthoquinone

[Modules complete in this genome]
Tocopherol/tocotorienol biosynthesis, homogentisate + phytyl/geranylgeranyl-PP => tocopherol/tocotorienol (M00112)

[Related pathways]
Oxidative phosphorylation; Phenylalanine, tyrosine and tryptophan biosynthesis; Terpenoid backbone biosynthesis
